Cysteine Metabolism in an organism or community that the file does not name
Subsystem of SRR9274711.asm1 (Gibbons-Lab/2021_microbiome_course_data), a genome-scale metabolic model of an organism or community that the file does not name. It holds 13 reactions and 12 genes.
The model file names no subsystems; reactions are grouped by the subsystem or pathway that their identifiers have in BiGG, VMH, KEGG or MetaCyc, so a group may be only a fragment of its pathway.

1. 3-sulfino-alanine transaminase (irreversible), EC 2.6.1.1
   3-Sulfino-L-alanine + 2-Oxoglutarate + H+ <=> 3-Sulfinopyruvate + L-Glutamate  (cytosol)
   Genes: k141_49_5
   MetaNetX MNXR94980

2. Alanyl aminopeptidase (cys-gly), EC 3.4.11.1, 3.4.11.2, 3.4.11.23, 3.4.13.-, 3.4.13.18
   Cys Gly + H2O => L-Cysteine + Glycine  (cytosol)
   Genes: k141_29_19 or k141_60_64 or k141_60_99
   Rhea 28783, 28784; KEGG R00899; MetaNetX MNXR95828

3. Cysteine Desulfhydrase, EC 4.4.1.1, 4.4.1.28, 4.4.1.8
   L-Cysteine + H2O => Hydrogen sulfide + Ammonium + Pyruvate  (cytosol)
   Genes: k141_17_179 or k141_49_23 or k141_57_3 or k141_8_49
   Rhea 24931, 24932; KEGG R00782; MetaNetX MNXR96994

4. Cysteine synthase, EC 2.5.1.47, 2.5.1.65
   O-Acetyl-L-serine + Hydrogen sulfide => Acetate + L-Cysteine + H+  (cytosol)
   Genes: k141_17_180 or k141_37_32
   Rhea 14829, 14830; KEGG R00897; MetaNetX MNXR97007

5. Cysteine desulfurase
   L-Cysteine <=> L-Alanine + Sulfur  (cytosol)
   Genes: k141_60_64
   MetaNetX MNXR138195

6. Cysteine transaminase, EC 2.6.1.1, 2.6.1.3
   2-Oxoglutarate + L-Cysteine => L-Glutamate + Mercaptopyruvate  (cytosol)
   Genes: k141_49_5 or k141_57_41
   Rhea 17441, 17442; KEGG R00895, R00896; MetaNetX MNXR96990

7. Cysteine synthase, EC 2.5.1.47, 2.5.1.65
   O-Acetyl-L-serine + Hydrogen sulfide => Acetate + L-Cysteine + H+  (cytosol)
   Genes: k141_17_180
   Rhea 14829, 14830; KEGG R00897; MetaNetX MNXR97007

8. ASPA2
   3-Sulfino-L-alanine + 2-Oxoglutarate + H+ => 3-Sulfinopyruvate + L-Glutamate  (cytosol)
   Genes: k141_49_5

9. Phosphoadenylyl-sulfate reductase (thioredoxin), EC 1.8.4.8
   3'-Phosphoadenylyl sulfate + Reduced thioredoxin => 2 H+ + Adenosine 3',5'-bisphosphate + Sulfite + Oxidized thioredoxin  (cytosol)
   Genes: k141_29_56
   KEGG R02021; MetaNetX MNXR102376

10. Serine O-acetyltransferase, EC 2.3.1.30
   Acetyl-CoA + L-Serine <=> O-Acetyl-L-serine + CoA  (cytosol)
   Rhea 24560, 24561; KEGG R00586; MetaNetX MNXR104275

11. Cysteine synthase  Thiosulfate, EC 2.5.1.47, 2.5.1.49, 4.2.99.8
   O-Acetyl-L-serine + Reduced thioredoxin + Thiosulfate => Acetate + L-Cysteine + H+ + Sulfite + Oxidized thioredoxin  (cytosol)
   Genes: k141_17_180 or k141_37_32
   KEGG R04859; MetaNetX MNXR95636

12. O-acetyl-L-serine sulfhydrylase, EC 2.5.1.47
   O-Acetyl-L-serine + Thiosulfate => Acetate + S-Sulfo-L-cysteine  (cytosol)
   Genes: k141_17_179 or k141_17_180
   Rhea 30891, 30892; KEGG R03132; MetaNetX MNXR95415

13. S-sulfo-L-cysteine sulfite lyase
   2 Reduced glutathione + S-Sulfo-L-cysteine => L-Cysteine + Oxidized glutathione + H+ + Sulfite  (cytosol)
   MetaNetX MNXR104299